KBase model GCF_000023925.1: Propanoate metabolism
Organism: Kytococcus sedentarius DSM 20547
5 reactions and 4 genes.
The model file names no subsystems; reactions are grouped by the subsystem or pathway that their identifiers have in BiGG, VMH, KEGG or MetaCyc, so a group may be only a fragment of its pathway.

reaction | equation | compartment | EC | gene rule | PMID
rxn00986_c0: ATP:propanoate adenylyltransferase | PPi + Propionyladenylate -> ATP + Propionate | cytosol | 6.2.1.1, 6.2.1.17 | KSED_RS07770 and KSED_RS00520 | -
rxn00669_c0: Propanoate:CoA ligase (ADP-forming) | ATP + CoA + Propionate <-> ADP + Phosphate + Propionyl-CoA | cytosol | 6.2.1.13 | KSED_RS07770 and KSED_RS00520 | -
rxn00670_c0: propanoyl-CoA:phosphate propanoyltransferase | Phosphate + Propionyl-CoA <-> CoA + Propionyl phosphate | cytosol | 2.3.1.-, 2.3.1.222, 2.3.1.8 | KSED_RS05500 | -
rxn00985_c0: ATP:propanoate phosphotransferase | ATP + Propionate <-> ADP + Propionyl phosphate | cytosol | 2.7.2.1, 2.7.2.15 | KSED_RS05505 | -
rxn00675_c0: Propionyladenylate:CoA propionyltransferase | CoA + Propionyladenylate -> AMP + H+ + Propionyl-CoA | cytosol | 6.2.1.1, 6.2.1.17 | KSED_RS07770 and KSED_RS00520 | -